C_acetobutylicum (DriesClose/Validation-PaRMMoSaHN): glucose degradation (oxidative)
Organism: an organism or community that the file does not name
8 reactions and 2 genes.

1. D-Glucono-1,5-lactone lactonohydrolase (rxn01107_c0), EC 3.1.1.17
   H2O + Gluconolactone → H+ + GLCN  (cytosol)
   KEGG R01519; MetaNetX MNXR107037

2. L-Arabinono-1,5-lactone lactonohydrolase (rxn01829_c0), EC 3.1.1.17
   H2O + L-Arabinono-1,5-lactone → H+ + L-Arabinonate  (cytosol)

3. ATP:2-dehydro-D-gluconate 6-phosphate (rxn01921_c0), EC 2.7.1.13
   ATP + 2-Dehydro-D-gluconate → ADP + 6-Phospho-2-dehydro-D-gluconate  (cytosol)
   Genes: BCPNCO_02205
   KEGG R02658; MetaNetX MNXR94789

4. 6-Phospho-2-dehydro-D-gluconate:NAD+ 2-oxidoreductase (rxn01474_c0), EC 1.1.1.43
   NADH + 6-Phospho-2-dehydro-D-gluconate → NAD + 6-Phospho-D-gluconate  (cytosol)
   Genes: BCPNCO_15055
   KEGG R02032; MetaNetX MNXR107282

5. 6-phospho-D-gluconate:NADP+ 2-oxidoreductase (rxn01475_c0), EC 1.1.1.43
   NADPH + 6-Phospho-2-dehydro-D-gluconate → NADP + 6-Phospho-D-gluconate  (cytosol)
   Genes: BCPNCO_15055
   KEGG R02034; MetaNetX MNXR102540

6. L-Gulono-1,4-lactone lactonohydrolase (rxn02100_c0), EC 3.1.1.17
   H2O + L-Gulonolactone ⇌ H+ + Gulonate  (cytosol)
   KEGG R02933; MetaNetX MNXR100250

7. epsilon-Caprolactone lactonohydrolase (rxn02663_c0), EC 3.1.1.17
   H2O + 2-Oxepanone → H+ + 6-Hydroxyhexanoate  (cytosol)
   KEGG R03751; MetaNetX MNXR108397

8. L-Dehydroascorbate lactonohydrolase (rxn03275_c0), EC 3.1.1.17
   H2O + Dehydroascorbate → 2,3-Dioxo-L-gulonate  (cytosol)
   KEGG R04785; MetaNetX MNXR97151